Hyphomicrobium-nitrativorans (paromita98/RECONSTRUCTION-OF-GENOME-SCALE-METABOLIC-MODEL): UMP biosynthesis I
Organism: Hyphomicrobium nitrativorans
11 reactions and 4 genes.

1. hydrogen-carbonate:L-glutamine amido-ligase (ADP-forming, carbamate-phosphorylating) (rxn00414_c0), EC 6.3.5.5, 2.7.2.9
   H2O + 2 ATP + L-Glutamine + H2CO3 -> 2 H+ + 2 ADP + Phosphate + L-Glutamate + Carbamoylphosphate  (cytosol)
   Genes: NC_022997_1_2199695_2200861 and NC_022997_1_2202576_2205911
   KEGG R00575; MetaNetX MNXR96485

2. Carbamoyl-phosphate:L-aspartate carbamoyltransferase (rxn01018_c0), EC 2.1.3.2
   Carbamoylphosphate + L-Aspartate <-> H+ + Phosphate + N-Carbamoyl-L-aspartate  (cytosol)
   KEGG R01397; MetaNetX MNXR96080

3. (S)-Dihydroorotate amidohydrolase (rxn01465_c0), EC 3.5.2.3
   H2O + S-Dihydroorotate <-> H+ + N-Carbamoyl-L-aspartate  (cytosol)
   KEGG R01993; MetaNetX MNXR97428

4. rxn07456 (rxn07456_c0), EC 6.3.5.5, 2.7.2.9
   NH3 + 2 ATP + H2CO3 -> 2 H+ + 2 ADP + Phosphate + Carbamoylphosphate  (cytosol)
   Genes: NC_022997_1_2199695_2200861 and NC_022997_1_2202576_2205911
   KEGG R07641; MetaNetX MNXR96486

5. (S)-dihydroorotate:quinone oxidoreductase (rxn08335_c0), EC 1.3.5.2
   S-Dihydroorotate + Ubiquinone-8 -> Orotate + Ubiquinol-8  (cytosol)
   Genes: NC_022997_1_34999_33968

6. Orotidine-5'-phosphate:diphosphate phospho-alpha-D-ribosyl-transferase (rxn01362_c0), EC 2.4.2.10
   PRPP + Orotate -> H+ + PPi + Orotidylic acid  (cytosol)
   KEGG R01870; MetaNetX MNXR102231

7. orotidine-5'-phosphate carboxy-lyase (UMP-forming) (rxn00710_c0), EC 4.1.1.23
   H+ + Orotidylic acid -> CO2 + UMP  (cytosol)
   Genes: NC_022997_1_821387_822058
   KEGG R00965; MetaNetX MNXR102190

8. 5-fluorouridine monophosphate:diphosphate phospho-alpha-D-ribosyl-transferase (rxn11759_c0), EC 2.4.2.10
   PRPP + 5-FU -> PPi + 5-Fluorouridine monophosphate  (cytosol)
   KEGG R08231; MetaNetX MNXR95071

9. dihydroorotate dehydrogenase (rxn13690_c0), EC 1.3.5.2
   S-Dihydroorotate + Menaquinone 7 -> Orotate + mql7  (cytosol)
   Genes: NC_022997_1_34999_33968

10. dihydroorotate dehydrogenase (rxn13691_c0), EC 1.3.5.2
   S-Dihydroorotate + methylmenaquinone 7 -> Orotate + methymenaquinol 7  (cytosol)
   Genes: NC_022997_1_34999_33968

11. (S)-dihydroorotate:quinone oxidoreductase (rxn14299_c0), EC 1.3.5.2
   S-Dihydroorotate + Chinone -> Orotate + Quinol  (cytosol)
   Genes: NC_022997_1_34999_33968